filtered-Reactions.tbl (DriesClose/Validation-PaRMMoSaHN): guanine and guanosine salvage II
Organism: an organism or community that the file does not name
7 reactions and 4 genes.

1. AMP:diphosphate phospho-D-ribosyltransferase (rxn00139_c0), EC 2.4.2.7
   PRPP + Adenine -> PPi + H+ + AMP  (cytosol)
   Genes: KDHFCO_00090 or KDHFCO_03220 or KDHFCO_05205

2. IMP:diphosphate phospho-D-ribosyltransferase (rxn00836_c0), EC 2.4.2.8
   PRPP + HYXN -> PPi + H+ + IMP  (cytosol)
   Genes: KDHFCO_00090 or KDHFCO_05205

3. GMP:diphosphate 5-phospho-alpha-D-ribosyltransferase (rxn00915_c0), EC 2.4.2.7
   PRPP + Guanine -> PPi + H+ + GMP  (cytosol)
   Genes: KDHFCO_00090 or KDHFCO_03220 or KDHFCO_05205 or KDHFCO_07060

4. XMP:pyrophosphate phosphoribosyltransferase (rxn01544_c0), EC 2.4.2.22
   PRPP + XAN -> PPi + H+ + XMP  (cytosol)
   Genes: KDHFCO_00090 or KDHFCO_05205 or KDHFCO_07060

5. 6-thioinosine 5'-monophosphate:diphosphate phospho-D-ribosyltransferase (rxn11765_c0), EC 2.4.2.8
   PRPP + Mercaptopurine <-> PPi + 6-Thioinosine 5'-monophosphate  (cytosol)
   Genes: KDHFCO_00090 or KDHFCO_05205

6. 6-methylthiopurine 5'-monophosphate ribonucleotide:diphosphate phospho-D-ribosyltransferase (rxn11766_c0), EC 2.4.2.8
   PRPP + 6-Methylmercaptopurine -> PPi + 6-Methylthioinosine-5'-monophosphate  (cytosol)
   Genes: KDHFCO_00090 or KDHFCO_05205

7. 6-thioguanosine monophosphate:diphosphate phospho-D-ribosyltransferase (rxn11773_c0), EC 2.4.2.8
   PRPP + Thioguanine <-> PPi + 6-Thioguanosine monophosphate  (cytosol)
   Genes: KDHFCO_00090 or KDHFCO_05205

Genes: KDHFCO_00090, KDHFCO_03220, KDHFCO_05205, KDHFCO_07060